# Cardiolipin Biosynthesis CL(i-15:0/i-22:0/i-22:0/24:0) (PW619575)

Organism: Bos taurus
Category: Metabolic
Propagated by homology from PW516132

## Description
Cardiolipin (CL) is an important component of the inner mitochondrial membrane where it constitutes about 20% of the total lipid composition. It is essential for the optimal function of numerous enzymes that are involved in mitochondrial energy metabolism (Wikipedia). Cardiolipin biosynthesis occurs mainly in the mitochondria, but there also exists an alternative synthesis route for CDP-diacylglycerol that takes place in the endoplasmic reticulum. This second route may supplement this pathway. All membrane-localized enzymes are coloured dark green in the image. First, dihydroxyacetone phosphate (or glycerone phosphate) from glycolysis is used by the cytosolic enzyme glycerol-3-phosphate dehydrogenase [NAD(+)] to synthesize sn-glycerol 3-phosphate. Second, the mitochondrial outer membrane enzyme glycerol-3-phosphate acyltransferase esterifies an acyl-group to the sn-1 position of sn-glycerol 3-phosphate to form 1-acyl-sn-glycerol 3-phosphate (lysophosphatidic acid or LPA). Third, the enzyme 1-acyl-sn-glycerol-3-phosphate acyltransferase converts LPA into phosphatidic acid (PA or 1,2-diacyl-sn-glycerol 3-phosphate) by esterifying an acyl-group to the sn-2 position of the glycerol backbone. PA is then transferred to the inner mitochondrial membrane to continue cardiolipin synthesis. Fourth, magnesium-dependent phosphatidate cytidylyltransferase catalyzes the conversion of PA into CDP-diacylglycerol. Fifth, CDP-diacylglycerol--glycerol-3-phosphate 3-phosphatidyltransferase synthesizes phosphatidylglycerophosphate (PGP). Sixth, phosphatidylglycerophosphatase and protein-tyrosine phosphatase dephosphorylates PGP to form phosphatidylglycerol (PG). Last, cardiolipin synthase catalyzes the synthesis of cardiolipin by transferring a phosphatidyl group from a second CDP-diacylglycerol to PG. It requires a divalent metal cation cofactor.

## Proteins
Glycerol-3-phosphate dehydrogenase [NAD(+)], cytoplasmic (GPD1, Q5EA88); Glycerol-3-phosphate dehydrogenase [NAD(+)], cytoplasmic (GPD1, Q2HJE6); Phosphatidate cytidylyltransferase 2 (CDS2, A0JNC1); CDP-diacylglycerol--glycerol-3-phosphate 3-phosphatidyltransferase, mitochondrial (PGS1, Q2KJ28); Glycerol-3-phosphate acyltransferase; 1-Acyl-sn-glycerol-3-phosphate acyltransferase epsilon; Phosphatidylglycerophosphatase and protein-tyrosine phosphatase 1; Cardiolipin synthase

## Genes in the diagram
GPAM, AGPAT4, PTPMT1, CRLS1

## Metabolites
CDP-DG(i-15:0/i-22:0); Coenzyme A; Cytidine monophosphate; Cytidine triphosphate; Dihydroxyacetone phosphate; Glycerol 3-phosphate; Hydrogen Ion; Isodocosanoyl-CoA; Isopentadecanoyl-CoA; LysoPA(i-15:0/0:0); NAD; NADH; PG(16:0/16:0); Phosphate; Pyrophosphate; Water

## Reactions among these elements
1. Dihydroxyacetone phosphate + NADH => Glycerol 3-phosphate + NAD; enzyme: Glycerol-3-phosphate dehydrogenase [NAD(+)], cytoplasmic (GPD1)
2. Isopentadecanoyl-CoA + Glycerol 3-phosphate => Coenzyme A + LysoPA(i-15:0/0:0); enzyme: Glycerol-3-phosphate acyltransferase